Pathway: Taurine and hypotaurine metabolism - Brucella abortus BDW
KEGG pathway babb00430
Organism: Brucella abortus BDW (Prokaryotes > Bacteria > Alphaproteobacteria > Brucella)
The steps and any description are KEGG's general ones. This genome's genes are matched to them by orthology.
Class: Metabolism > Metabolism of other amino acids

Reactions:
  Acetyl phosphate <=> Acetate. ATP + Acetate <=> ADP + Acetyl phosphate (R00315, EC 2.7.2.1). Catalysed by acetate kinase: ackA (DK48_3005).
  L-Cysteate => Taurine. L-Cysteate <=> Taurine + CO2 (R01682, EC 4.1.1.15). Catalysed by glutamate decarboxylase: DK48_2979.
  L-Glutamate => 2-Oxoglutarate. L-Glutamate + NAD+ + H2O <=> 2-Oxoglutarate + Ammonia + NADH + H+ (R00243, EC 1.4.1.2). Catalysed by glutamate dehydrogenase: DK48_352.
  3-Sulfino-L-alanine => Hypotaurine. 3-Sulfino-L-alanine <=> Hypotaurine + CO2 (R02466, EC 4.1.1.15). Catalysed by glutamate decarboxylase: DK48_2979.
